Pyrimidine metabolism in Cupriavidus necator
Subsystem of Cupriavidus_necator_Comp2GPR (vttresearch/Comp2GPR), a genome-scale metabolic model of Cupriavidus necator. It holds 11 reactions and 21 genes.
The model file names no subsystems; reactions are grouped by the subsystem or pathway that their identifiers have in BiGG, VMH, KEGG or MetaCyc, so a group may be only a fragment of its pathway.

reaction | equation | compartment | EC | gene rule | PMID
DUTP_PYROP_RXN: DUTP-PYROP-RXN | H2O + dUTP => H+ + dUMP + diphosphate | cytosol | - | dut or h16_A1065 or h16_A0898 | -
THYMIDYLATESYN_RXN: THYMIDYLATESYN-RXN | dUMP + 5,10-methylenetetrahydropteroyl mono-L-glutamate <=> 7,8-dihydrofolate monoglutamate + dTMP | cytosol | 2.1.1.45 | thyA | -
THYKI_RXN: THYKI-RXN | ATP + thymidine <=> H+ + ADP + dTMP | cytosol | 2.7.1.145 | h16_A3083 | -
RXN_11211: RXN-11211 | 5,6-dihydrothymine + H2O <=> H+ + 3-(carbamoylamino)-2-methylpropanoate | cytosol | 3.5.2.2 | hyuAB or h16_A0068 or h16_A3075 | -
THIOREDOXIN_REDUCT_NADPH_RXN: THIOREDOXIN-REDUCT-NADPH-RXN | H+ + NADPH + Ox_Thioredoxin => NADP+ + Red_Thioredoxin | cytosol | 1.8.1.9 | h16_A0753 or h16_B1092 or h16_B1422 or trxB1 or h16_A1779 or trxB2 | -
RXN_14118: RXN-14118 | H+ + H2O + CTP => UTP + ammonium | cytosol | 3.5.4.13 | dcd | -
DIHYDROPYRIMIDINASE_RXN: DIHYDROPYRIMIDINASE-RXN | 5,6-dihydrouracil + H2O <=> H+ + 3-ureidopropanoate | cytosol | 3.5.2.2 | h16_A0068 or h16_A3075 or hyuAB | -
ASPCARBTRANS_RXN: ASPCARBTRANS-RXN | L-aspartate + carbamoyl phosphate <=> H+ + N-carbamoyl-L-aspartate + phosphate | cytosol | 2.1.3.2 | pyrB | -
DURIDKI_RXN: DURIDKI-RXN | 2'-deoxyuridine + ATP <=> H+ + dUMP + ADP | cytosol | 2.7.1.145 | h16_A3083 | -
RXN0_5398: RXN0-5398 | pseudouridine 5'-phosphate + H2O => RIBOSE_5P + uracil | cytosol | 4.2.1.70 | rluA1 or rsuA1 or rluA2 or rsuA2 or truA2 | -
DIHYDROOROTATE_DEHYDROGENASE_RXN: DIHYDROOROTATE-DEHYDROGENASE-RXN | (S)-dihydroorotate + UQ <=> orotate + UQH2 | cytosol | 1.3.5.2 | - | -

Genes: thyA, dut, h16_A1065, h16_A0898, hyuAB, h16_A0068, h16_A3075, rluA1, rsuA1, rluA2, rsuA2, truA2, h16_A0753, h16_B1092, h16_B1422, trxB1, h16_A1779, trxB2, dcd, h16_A3083, pyrB